De Novo Triacylglycerol Biosynthesis TG(i-20:0/21:0/i-13:0) (SMP0040146, PW041050)

Organism: Homo sapiens
Category: Metabolite Pathway / Metabolic

Summary
A triglyceride (TG, triacylglycerol, TAG, or triacylglyceride) is an ester derived from glycerol and three fatty acids. Triglycerides are the main constituents of body fat in humans and other animals, as well as vegetable fat. They are also present in the blood to enable the bidirectional transference of adipose fat and blood glucose from the liver, and are a major component of human skin oils. (Wikipedia) De novo biosynthesis of triglycerides is also known as the phosphatidic acid pathway, and it is mainly associated with the liver and adipose tissue. All membrane-localized enzymes are coloured dark green in the image. First, dihydroxyacetone phosphate (or glycerone phosphate) from glycolysis is used by the cytosolic enzyme glycerol-3-phosphate dehydrogenase [NAD(+)] to synthesize sn-glycerol 3-phosphate. Second, the mitochondrial outer membrane enzyme glycerol-3-phosphate acyltransferase esterifies an acyl-group to the sn-1 position of sn-glycerol 3-phosphate to form 1-acyl-sn-glycerol 3-phosphate (lysophosphatidic acid or LPA). The next three steps are localized to the endoplasmic reticulum membrane. The enzyme 1-acyl-sn-glycerol-3-phosphate acyltransferase converts LPA into phosphatidic acid (1,2-diacyl-sn-glycerol 3-phosphate) by esterifying an acyl-group to the sn-2 position of the glycerol backbone. Next, magnesium-dependent phosphatidate phosphatase catalyzes the conversion of phosphatidic acid into diacylglycerol. Last, the enzyme diacylglycerol O-acyltransferase synthesizes triacylglycerol from diacylglycerol and a fatty acyl-CoA.

Steps
1. NADH + Dihydroxyacetone phosphate + Hydrogen Ion => NAD + Glycerol 3-phosphate; catalyst: Glycerol-3-phosphate dehydrogenase [NAD(+)], cytoplasmic (GPD1)
2. Isoeicosanoyl-CoA + Glycerol 3-phosphate => Coenzyme A + LPA(i-20:0/0:0); catalyst: Glycerol-3-phosphate acyltransferase 1, mitochondrial (GPAM)
3. LPA(i-20:0/0:0) + Heneicosanoyl-CoA => Coenzyme A + PA(i-20:0/21:0); catalyst: 1-acyl-sn-glycerol-3-phosphate acyltransferase alpha (AGPAT1)
4. Water + PA(i-20:0/21:0) => Phosphate + DG(i-20:0/21:0/0:0); catalyst: Phosphatidate phosphatase LPIN1 (LPIN1)
5. Isotridecanoyl-CoA + DG(i-20:0/21:0/0:0) => Coenzyme A + TG(i-20:0/21:0/i-13:0); catalyst: Diacylglycerol O-acyltransferase 1 (DGAT1)

Linked pathways
Glycolysis via Dihydroxyacetone phosphate

Proteins
Glycerol-3-phosphate acyltransferase 1, mitochondrial (GPAM, Q9HCL2); Glycerol-3-phosphate dehydrogenase [NAD(+)], cytoplasmic (GPD1, P21695); 1-acyl-sn-glycerol-3-phosphate acyltransferase alpha (AGPAT1, Q99943); Diacylglycerol O-acyltransferase 1 (DGAT1, O75907); Phosphatidate phosphatase LPIN1 (LPIN1, Q14693)

Metabolites
Coenzyme A; DG(i-20:0/21:0/0:0); Dihydroxyacetone phosphate; Glycerol 3-phosphate; Heneicosanoyl-CoA; Hydrogen Ion; Isoeicosanoyl-CoA; Isotridecanoyl-CoA; LPA(i-20:0/0:0); NAD; NADH; PA(i-20:0/21:0); Phosphate; TG(i-20:0/21:0/i-13:0); Water

References
PMID 18238778, PMID 21873652, PMID 16214399, PMID 8944226, PMID 24549054, PMID 7772607, PMID 14702039, PMID 17974005